Exchange and demand reactions in Gardnerella vaginalis
Subsystem of 2702.94 (emmamglass/bacterialvaginosis_interactions), a genome-scale metabolic model of Gardnerella vaginalis. It holds 103 reactions.

Boundary reactions, extracellular, both ways: 5-Methyltetrahydrofolate; Cl-; Ala-Ala; Acetyl-ACP; L-ala-L-his; Citrate; hexadecanoyl-acp; K+; Dethiobiotin; Trithionate; Mn2+; gly-L-asn; Farnesylfarnesylgeraniol; Fumarate; Sphinganine 1-phosphate; Supraene; (2R)-2-azaniumyl-4-{[(2R)-2-azaniumyl-2-carboxylatoethyl]sulfanyl}butanoate; Mg; Fe2+; Quinolinate; LL-2,6-Diaminopimelate; Tetradecenoyl-CoA; L-Malate; Na+; UDP-N-acetylglucosamine; 2-Oxoglutarate; L-ala-L-leu; L-alanine-D-glutamate-meso-2,6-diaminoheptanedioate-D-alanine; Ca2+; Co3+; FADH2; TPP; tetracosanoate; L-ala-L-gln; Farnesyldiphosphate; dAMP; H2O; Menaquinol 8; H+; Nitrite; O2; methymenaquinol 7; L-Alanine; L-Arginine; L-Asparagine; L-Aspartate; L-Cysteine; L-Glutamine; L-Glutamate; Glycine; L-Histidine; L-Isoleucine; L-Leucine; L-Lysine; L-Methionine; L-Phenylalanine; L-Proline; L-Serine; L-Threonine; L-Tryptophan; L-Tyrosine; L-Valine; D-Glucose; Co2+; Verbascose.

Boundary reactions, cytosol, leaves the system: Biomass.

Boundary reactions, extracellular, leaves the system: 4MOP; UDP-2,3-bis(3-hydroxytetradecanoyl)glucosamine; Putrescine; Succinate; PACT; Niacin; Citrulline; Prephenate; 2-Hydroxybutyrate; 5-10-Methylenetetrahydrofolate; Galactose; Dephospho-CoA; fe3; Sarcosine; Dihydropteroate; N-Acetyl-D-glucosamine1-phosphate; 3-Methyl-2-oxobutanoate; kdo2-lipid iva; Glycerophosphoethanolamine; N-Acetylputrescine; NH3; Phosphopantetheine; Pantoate; Malonyl-CoA; FAD; 3MOP; 2-Dehydropantoate; L-Cystine; Selenite; Oxaloacetate; Sulfite; Sulfate; Selenate; 6-hydroxymethyl dihydropterin; Phosphate; N2; 1,3-Bisphospho-D-glycerate.